AGORA2 Staphylococcus aureus subsp aureus VRS2: Drug metabolism
Organism: Staphylococcus aureus subsp aureus VRS2
7 reactions and 4 genes.

reaction | equation | compartment | EC | gene rule | PMID
AC5ASAe: 5-aminosalicylic acid acetylation | 5-Aminosalicylic Acid (Mesalamine) [extracellular space] + Acetyl-CoA [cytosol] => N-Acetyl-5-Aminosalicylic Acid [extracellular space] + CoA [cytosol] | several | - | 1116215.3.2517_49.peg | -
ALKP_R788e: Glycerone Phosphate Phosphohydrolase (Fostamatinib) | O2 [extracellular space] + R788 (Fostamatinib) [extracellular space] => CO2 [extracellular space] + H+ [cytosol] + phosphate [cytosol] + R406 [extracellular space] | several | - | 1116215.3.2446.peg | -
CAP_NR: Chloramphenicol Microbiota nitroreduction | Chloramphenicol + H+ + NADPH <=> H2O + NADP+ + Nitrosochloramphenicol | cytosol | - | 1116215.3.2340.peg | -
CZP_NR: Clonazepam Microbiota nitroreduction | Clonazepam + 3 H+ + 3 NADPH <=> 7-Aminoclonazepam + 2 H2O + 3 NADP+ | cytosol | - | 1116215.3.2340.peg | -
DFDCYTDD: Cytidine Deaminase (Gemcitabine) | Gemcitabine + H2O + H+ => 2,2-Difluorodeoxyuridine + Ammonium | cytosol | - | 1116215.3.1495.peg | -
ISNZDAe: 5-aminosalicylic acid acetylation | Acetyl-CoA [cytosol] + Isoniazid [extracellular space] <=> N-Acetylisoniazid [extracellular space] + CoA [cytosol] | several | - | 1116215.3.2517_49.peg | -
NZP_NR: Nitrazepam Microbiota nitroreduction | 3 H+ + 3 NADPH + Nitrazepam, Benzalin, Neozepam <=> 7-Amino Nitrozepam + 2 H2O + 3 NADP+ | cytosol | - | 1116215.3.2340.peg | -

Genes: 1116215.3.2517_49.peg, 1116215.3.2446.peg, 1116215.3.2340.peg, 1116215.3.1495.peg